One subsystem of allWorkspace (diCenzo-GC/Tn-Core), a genome-scale metabolic model of an organism or community that the file does not name: 14 reactions and 16 genes.
The model file names no subsystems; reactions are grouped by the subsystem or pathway that their identifiers have in BiGG, VMH, KEGG or MetaCyc, so a group may be only a fragment of its pathway.

1. L-aspartate oxidase, EC 1.4.3.16
   O2 + L-Aspartate → H+ + H2O2 + Iminoaspartate  (cytosol)
   Genes: smc02599
   Note: PROTEIN_ASSOCIATION:nadB;KEGG_RID:R00481;PROTEIN_CLASS:1.4.3.16

2. quinolinate synthase, EC 2.5.1.72
   Glycerone-phosphate + Iminoaspartate → H+ + 2 H2O + Phosphate + Quinolinate  (cytosol)
   Genes: smc02601
   Note: PROTEIN_ASSOCIATION:nadA;KEGG_RID:R04292

3. Nicotinate-nucleotide:pyrophosphate phosphoribosyltransferase, EC 2.4.2.19
   2 H+ + Quinolinate + PRPP → CO2 + PPi + Nicotinate ribonucleotide  (cytosol)
   Genes: smc02598
   Note: PROTEIN_ASSOCIATION:nadC;KEGG_RID:R03348;PROTEIN_CLASS:2.4.2.19

4. ATP:nicotinamide-nucleotide adenylyltransferase, EC 2.7.7.1, 2.7.7.18
   ATP + Nicotinate ribonucleotide ⇌ PPi + Deamido-NAD  (cytosol)
   Genes: smc03778
   Note: PROTEIN_ASSOCIATION:nadD;KEGG_RID:R03005;PROTEIN_CLASS:2.7.7.1

5. Deamino-NAD+:ammonia ligase (AMP-forming), EC 6.3.1.5, 6.3.5.1
   ATP + NH3 + Deamido-NAD → NAD + PPi + AMP  (cytosol)
   Genes: smb20649 or smc00161
   Note: PROTEIN_ASSOCIATION:(nadE or nadE);KEGG_RID:R00189;PROTEIN_CLASS:6.3.1.5

6. Deamido-NAD+:L-glutamine amido-ligase (AMP-forming), EC 6.3.5.1
   ATP + H2O + L-Glutamine + Deamido-NAD → NAD + PPi + L-Glutamate + AMP  (cytosol)
   Genes: smc00161
   Note: PROTEIN_ASSOCIATION:nadE;KEGG_RID:R00257;PROTEIN_CLASS:6.3.5.1

7. Nicotinate D-ribonucleotide phosphohydrolase, EC 3.1.3.5
   H2O + Nicotinate ribonucleotide → H+ + Phosphate + Nicotinate D-ribonucleoside  (cytosol)
   Genes: smc04018
   Note: PROTEIN_ASSOCIATION:smc04018;KEGG_RID:R03346;PROTEIN_CLASS:3.1.3.5

8. Nicotinate D-ribonucleoside:orthophosphate ribosyltransferase, EC 2.4.2.1
   Phosphate + Nicotinate D-ribonucleoside ⇌ Niacin + Ribose 1-phosphate  (cytosol)
   Genes: smc00850 or smc04123
   Note: PROTEIN_ASSOCIATION:(smc00850 or deoD);KEGG_RID:R02295;PROTEIN_CLASS:2.4.2.1

9. Nicotinate D-ribonucleotide:pyrophosphate phosphoribosyltransferase, EC 2.4.2.11
   PPi + Nicotinate ribonucleotide ⇌ H+ + Niacin + PRPP  (cytosol)
   Genes: smc02276
   Note: PROTEIN_ASSOCIATION:pncB;KEGG_RID:R01724;PROTEIN_CLASS:2.4.2.11

10. N-Ribosylnicotinamide:orthophosphate ribosyltransferase, EC 2.4.2.1
   Phosphate + N-Ribosylnicotinamide ⇌ Ribose 1-phosphate + Nicotinamide  (cytosol)
   Genes: smc00850 or smc04123
   Note: PROTEIN_ASSOCIATION:(smc00850 or deoD);KEGG_RID:R02294;PROTEIN_CLASS:2.4.2.1

11. Nicotinamide amidohydrolase, EC 3.5.1.19, 3.5.1.4
   H2O + Nicotinamide → NH3 + Niacin  (cytosol)
   Genes: smc02275
   Note: PROTEIN_ASSOCIATION:pncA;KEGG_RID:R01268;PROTEIN_CLASS:3.5.1.19

12. Nicotinamide ribonucleotide phosphohydrolase, EC 3.1.3.5
   H2O + Nicotinamide ribonucleotide → H+ + Phosphate + N-Ribosylnicotinamide  (cytosol)
   Genes: smc04018
   Note: PROTEIN_ASSOCIATION:smc04018;KEGG_RID:R02323;PROTEIN_CLASS:3.1.3.5

13. NADPH:NAD+ oxidoreductase (B-specific), EC 1.6.1.1, 1.6.1.2, 1.6.1.3
   NAD + NADPH ⇌ NADH + NADP  (cytosol)
   Genes: (smc03950 or smc03939) or smc03938 or smc00300
   Note: PROTEIN_ASSOCIATION:((pntAa or pntAb) or pntB or smc00300);KEGG_RID:R00112;PROTEIN_CLASS:1.6.1.2

14. ATP:NAD+ 2'-phosphotransferase, EC 2.7.1.23
   ATP + NAD ⇌ ADP + NADP  (cytosol)
   Genes: smc01331
   Note: PROTEIN_ASSOCIATION:ppnK;KEGG_RID:R00104;PROTEIN_CLASS:2.7.1.23

Subsystem: Nicotinate and nicotinamide metabolism